Beta-alanine metabolism in Vibrio furnissii NCTC 11218
Subsystem of AGORA2 Vibrio furnissii NCTC 11218, a genome-scale metabolic model of Vibrio furnissii NCTC 11218, version 2.01. It holds 4 reactions and 5 genes.

reaction | equation | compartment | EC | gene rule | PMID
3-Hydroxyisobutyryl-Coenzyme A Hydrolase | 3-hydroxypropanoyl-CoA(4-) + H2O => 3-hydroxypropionate + CoA + H+ | cytosol | 3.1.2.4 | g.3645.peg.3422 | -
Aminobutyraldehyde Dehydrogenase | 4-Aminobutanal + H2O + NAD+ => 4-Aminobutanoate + 2 H+ + NADH | cytosol | 1.2.1.-, 1.2.1.19, 1.2.1.3 | (g.3645.peg.2198 or g.3645.peg.3812) or (g.3645.peg.317 or g.3645.peg.81) | -
4-Aminobutyraldehyde:nad[c]+ oxidoreductase | 4-Aminobutanal + H2O + NADP+ <=> 4-Aminobutanoate + 2 H+ + NADPH | cytosol | 1.2.1.3 | g.3645.peg.3812 or g.3645.peg.2198 | -
Beta-Aminopropion Aldehyde:NAD+ Oxidoreductase | beta-Aminopropion aldehyde + H2O + NAD+ => beta-alanine + 2 H+ + NADH | cytosol | - | g.3645.peg.3812 or g.3645.peg.2198 | -